One subsystem of Rhodosporidium toruloides-GEM_v1.3.0 (SysBioChalmers/MESBcourse), a genome-scale metabolic model of Rhodotorula toruloides NP11: 4 reactions and 1 gene.
The model file names no subsystems; reactions are grouped by the subsystem or pathway that their identifiers have in BiGG, VMH, KEGG or MetaCyc, so a group may be only a fragment of its pathway.

- 0.998798 prot_M7XHE8 + H2O + leukotriene A4 → leukotriene B4 in the cytoplasm. leukotriene A4 hydrolase (EC 3.3.2.6), encoded by RHTO_07641. Included by getModelFromHomology
- 0.998798 prot_M7XHE8 + leukotriene B4 → H2O + leukotriene A4 in the cytoplasm. leukotriene A4 hydrolase (reversible) (EC 3.3.2.6), encoded by RHTO_07641. Included by getModelFromHomology
- 0.998798 prot_M7XHE8 [cytoplasm] + H2O [nucleus] + leukotriene A4 [nucleus] → leukotriene B4 [nucleus]. leukotriene A4 hydrolase (EC 3.3.2.6), encoded by RHTO_07641. Included by getModelFromHomology
- 0.998798 prot_M7XHE8 [cytoplasm] + leukotriene B4 [nucleus] → H2O [nucleus] + leukotriene A4 [nucleus]. leukotriene A4 hydrolase (reversible) (EC 3.3.2.6), encoded by RHTO_07641. Included by getModelFromHomology

Subsystem: Arachidonic acid metabolism